One subsystem of GCA_006742065.1 (dienerlab/2026_strain_course), a genome-scale metabolic model of an organism or community that the file does not name: 42 reactions and 3 genes.

1. Succinyl-CoA:acetyl-CoA C-acyltransferase, EC 2.3.1.16, 2.3.1.9
   CoA + 3-Oxoadipyl-CoA -> Acetyl-CoA + Succinyl-CoA  (cytosol)
   Genes: AP019716_1_414
   KEGG R00829; MetaNetX MNXR94967

2. (S)-3-Hydroxybutanoyl-CoA:NAD+ oxidoreductase, EC 1.1.1.35
   NAD + (S)-3-Hydroxybutyryl-CoA <-> H+ + NADH + Acetoacetyl-CoA  (cytosol)
   Genes: AP019716_1_321
   KEGG R01975; MetaNetX MNXR100541

3. 3-Hydroxypropionyl-CoA hydro-lyase, EC 4.2.1.116
   3-Hydroxypropanoyl-CoA <-> H2O + Acrylyl-CoA  (cytosol)
   Genes: AP019716_1_317
   KEGG R03045; MetaNetX MNXR100691

4. 3-Hydroxyisopentyl-CoA hydro-lyase, EC 4.2.1.17
   3-Hydroxyisovaleryl-CoA <-> H2O + H+ + Dimethylacryloyl-CoA  (cytosol)
   Genes: AP019716_1_317
   KEGG R04137; MetaNetX MNXR97882

5. (S)-3-Hydroxydodecanoyl-CoA hydro-lyase, EC 4.2.1.74
   (S)-3-Hydroxydodecanoyl-CoA <-> H2O + (2E)-Dodecenoyl-CoA  (cytosol)
   Genes: AP019716_1_317
   KEGG R04170; MetaNetX MNXR97890

6. (2S,3S)-3-Hydroxy-2-methylbutanoyl-CoA hydro-liase, EC 4.2.1.150
   2-methyl-3-hydroxy-butyryl-CoA <-> H2O + Tiglyl-CoA  (cytosol)
   Genes: AP019716_1_317
   KEGG R04204; MetaNetX MNXR97894

7. Enoyl-CoA-hydratase-1, EC 4.2.1.17
   H2O + H+ + Tiglyl-CoA <-> 3-Hydroxy-2-methyl-butyryl-CoA  (cytosol)
   Genes: AP019716_1_317

8. (S)-3-Hydroxyisobutyryl-CoA hydro-lyase, EC 4.2.1.150
   H2O + Methacrylyl-CoA <-> (S)-3-Hydroxyisobutyryl-CoA  (cytosol)
   Genes: AP019716_1_317
   MetaNetX MNXR97885

9. (S)-3-Hydroxyhexadecanoyl-CoA:NAD+ oxidoreductase, EC 1.1.1.35
   NAD + (S)-3-Hydroxyhexadecanoyl-CoA <-> H+ + NADH + 3-Oxopalmitoyl-CoA  (cytosol)
   Genes: AP019716_1_321
   KEGG R04737; MetaNetX MNXR100548

10. (S)-3-Hydroxyhexadecanoyl-CoA hydro-lyase, EC 4.2.1.74
   (S)-3-Hydroxyhexadecanoyl-CoA <-> H2O + (2E)-Hexadecenoyl-CoA  (cytosol)
   Genes: AP019716_1_317
   KEGG R04738; MetaNetX MNXR97892

11. (S)-3-Hydroxydodecanoyl-CoA:NAD+ oxidoreductase, EC 1.1.1.35
   NAD + (S)-3-Hydroxydodecanoyl-CoA <-> H+ + NADH + 3-Oxododecanoyl-CoA  (cytosol)
   Genes: AP019716_1_321
   KEGG R04741; MetaNetX MNXR100546

12. (S)-Hydroxydecanoyl-CoA:NAD+ oxidoreductase, EC 1.1.1.35
   NAD + (S)-Hydroxydecanoyl-CoA <-> H+ + NADH + 3-Oxodecanoyl-CoA  (cytosol)
   Genes: AP019716_1_321
   KEGG R04743; MetaNetX MNXR100545

13. (S)-Hydroxydecanoyl-CoA hydro-lyase, EC 4.2.1.74
   (S)-Hydroxydecanoyl-CoA <-> H2O + (2E)-Decenoyl-CoA  (cytosol)
   Genes: AP019716_1_317
   KEGG R04744; MetaNetX MNXR97889

14. (S)-Hydroxyoctanoyl-CoA:NAD+ oxidoreductase, EC 1.1.1.35
   NAD + (S)-Hydroxyoctanoyl-CoA <-> H+ + NADH + 3-Oxooctanoyl-CoA  (cytosol)
   Genes: AP019716_1_321
   KEGG R04745; MetaNetX MNXR100544

15. (S)-Hydroxyoctanoyl-CoA hydro-lyase, EC 4.2.1.74
   (S)-Hydroxyoctanoyl-CoA <-> H2O + (2E)-Octenoyl-CoA  (cytosol)
   Genes: AP019716_1_317
   KEGG R04746; MetaNetX MNXR97888

16. (S)-Hydroxyhexanoyl-CoA:NAD+ oxidoreductase, EC 1.1.1.35
   NAD + (S)-Hydroxyhexanoyl-CoA <-> H+ + NADH + 3-Oxohexanoyl-CoA  (cytosol)
   Genes: AP019716_1_321
   KEGG R04748; MetaNetX MNXR100543

17. (S)-Hydroxyhexanoyl-CoA hydro-lyase, EC 4.2.1.74
   (S)-Hydroxyhexanoyl-CoA <-> H2O + (2E)-Hexenoyl-CoA  (cytosol)
   Genes: AP019716_1_317
   KEGG R04749; MetaNetX MNXR97886

18. 3alpha,7alpha,24-trihydroxy-5beta-cholestanoyl-CoA:NAD+ oxidoreductase, EC 1.1.1.35
   NAD + 3alpha,7alpha,24-Trihydroxy-5beta-cholestanoyl-CoA <-> H+ + NADH + 3alpha,7alpha-Dihydroxy-5beta-24-oxocholestanoyl-CoA  (cytosol)
   Genes: AP019716_1_321
   KEGG R04810; MetaNetX MNXR109134

19. 3alpha,7alpha,12alpha,24-tetrahydroxy-5beta-cholestanoyl-CoA:NAD+ oxidoreductase, EC 1.1.1.35
   NAD + 3alpha,7alpha,12alpha,24-Tetrahydroxy-5beta-cholestanoyl-CoA <-> H+ + NADH + 3alpha,7alpha,12alpha-Trihydroxy-5beta-24-oxocholestanoyl-CoA  (cytosol)
   Genes: AP019716_1_321
   KEGG R04812; MetaNetX MNXR109136

20. 3alpha,7alpha,12alpha,24-tetrahydroxy-5beta-cholestanoyl-CoA:NAD+ oxidoreductase, EC 1.1.1.35
   NAD + (24R,25R)-3alpha,7alpha,12alpha,24-Tetrahydroxy-5beta-cholestan-26- oyl-CoA <-> H+ + NADH + 3alpha,7alpha,12alpha-Trihydroxy-5beta-24-oxocholestanoyl-CoA  (cytosol)
   Genes: AP019716_1_321

21. (3S)-3-Hydroxyacyl-CoA:NAD+ oxidoreductase, EC 1.1.1.35
   NAD + (Hydroxymethylphenyl)succinyl-CoA <-> H+ + NADH + Benzoylsuccinyl-CoA  (cytosol)
   Genes: AP019716_1_321
   KEGG R05575; MetaNetX MNXR109693

22. cis-2-Methyl-5-isopropylhexa-2,5-dienoyl-CoA hydro-lyase, EC 4.2.1.17
   H2O + cis-2-Methyl-5-isopropylhexa-2,5-dienoyl-CoA <-> 3-Hydroxy-2,6-dimethyl-5-methylene-heptanoyl-CoA  (cytosol)
   Genes: AP019716_1_317
   KEGG R06411; MetaNetX MNXR110228

23. trans-2-Methyl-5-isopropylhexa-2,5-dienoyl-CoA hydro-lyase, EC 4.2.1.17
   H2O + trans-2-Methyl-5-isopropylhexa-2,5-dienoyl-CoA <-> 3-Hydroxy-2,6-dimethyl-5-methylene-heptanoyl-CoA  (cytosol)
   Genes: AP019716_1_317
   KEGG R06412; MetaNetX MNXR110229

24. (S)-3-hydroxyacyl-CoA:NAD+ oxidoreductase, EC 1.1.1.35
   H+ + NADH + 3-Oxoadipyl-CoA -> NAD + (3S)-3-Hydroxyadipyl-CoA  (cytosol)
   Genes: AP019716_1_321
   KEGG R06941; MetaNetX MNXR100555

25. (3S)-3-hydroxyacyl-CoA hydro-lyase, EC 4.2.1.17
   H2O + 5-Carboxy-2-pentenoyl-CoA <-> H+ + (3S)-3-Hydroxyadipyl-CoA  (cytosol)
   Genes: AP019716_1_317
   MetaNetX MNXR110666

26. (3S)-3-Hydroxyacyl-CoA:NAD+ oxidoreductase, EC 1.1.1.35
   NAD + (S)-3-Hydroxyacyl-CoA <-> H+ + NADH + 3-Oxoacyl-CoA  (cytosol)
   Genes: AP019716_1_321
   KEGG R01778; MetaNetX MNXR100551

27. (3S)-3-Hydroxyacyl-CoA hydro-lyase, EC 4.2.1.74
   (S)-3-Hydroxyacyl-CoA <-> H2O + trans-2-Enoyl-CoA  (cytosol)
   Genes: AP019716_1_317
   KEGG R02685; MetaNetX MNXR107667

28. (3R)-3-Hydroxyacyl-CoA hydro-lyase, EC 4.2.1.17
   (R)-3-Hydroxyacyl-CoA <-> H2O + cis-2,3-Dehydroacyl-CoA  (cytosol)
   Genes: AP019716_1_317
   KEGG R03224; MetaNetX MNXR108030

29. (S)-3-Hydroxytetradecanoyl-CoA:NAD+ oxidoreductase, EC 1.1.1.35
   H+ + NADH + 3-Oxotetradecanoyl-CoA -> NAD + (S)-3-Hydroxytetradecanoyl-CoA  (cytosol)
   Genes: AP019716_1_321
   KEGG R04739; MetaNetX MNXR100547

30. (S)-3-Hydroxytetradecanoyl-CoA hydro-lyase, EC 4.2.1.74
   (S)-3-Hydroxytetradecanoyl-CoA <-> H2O + (2E)-Tetradecenoyl-CoA  (cytosol)
   Genes: AP019716_1_317
   KEGG R04740; MetaNetX MNXR97891

31. rxn07679, EC 4.2.1.74
   3-Hydroxy-OPC8-CoA <-> H2O + trans-2-Enoyl-OPC8-CoA  (cytosol)
   Genes: AP019716_1_317
   KEGG R07889; MetaNetX MNXR111472

32. rxn07680, EC 1.1.1.35
   NAD + 3-Hydroxy-OPC8-CoA <-> H+ + NADH + 3-Oxo-OPC8-CoA  (cytosol)
   Genes: AP019716_1_321
   KEGG R07890; MetaNetX MNXR111473

33. rxn07683, EC 4.2.1.74
   3-Hydroxy-OPC6-CoA <-> H2O + trans-2-Enoyl-OPC6-CoA  (cytosol)
   Genes: AP019716_1_317
   KEGG R07893; MetaNetX MNXR111476

34. rxn07684, EC 1.1.1.35
   NAD + 3-Hydroxy-OPC6-CoA <-> H+ + NADH + 3-Oxo-OPC6-CoA  (cytosol)
   Genes: AP019716_1_321
   KEGG R07894; MetaNetX MNXR111477

35. rxn07687, EC 4.2.1.74
   3-Hydroxy-OPC4-CoA <-> H2O + trans-2-Enoyl-OPC4-CoA  (cytosol)
   Genes: AP019716_1_317
   KEGG R07897; MetaNetX MNXR111480

36. rxn07688, EC 1.1.1.35
   NAD + 3-Hydroxy-OPC4-CoA <-> H+ + NADH + 3-Oxo-OPC4-CoA  (cytosol)
   Genes: AP019716_1_321
   KEGG R07898; MetaNetX MNXR111481

37. 3-hydroxy-5-methylhex-4-enoyl-CoA hydro-lyase, EC 4.2.1.17
   H2O + (2E)-5-Methylhexa-2,4-dienoyl-CoA <-> 3-Hydroxy-5-methylhex-4-enoyl-CoA  (cytosol)
   Genes: AP019716_1_317
   KEGG R08093; MetaNetX MNXR111672

38. 3-hydroxy-5-methylhex-4-enoyl-CoA:NAD+ oxidoreductase, EC 1.1.1.35
   NAD + 3-Hydroxy-5-methylhex-4-enoyl-CoA <-> H+ + NADH + 5-Methyl-3-oxo-4-hexenoyl-CoA  (cytosol)
   Genes: AP019716_1_321
   KEGG R08094; MetaNetX MNXR111673

39. 3-hydroxyacyl-CoA dehydratase (3-hydroxyoctadecanoyl-CoA), EC 4.2.1.17
   (S)-3-Hydroxyoctadecanoyl-CoA <-> H2O + (2E)-Octadecenoyl-CoA  (cytosol)
   Genes: AP019716_1_317

40. 3-hydroxyacyl-CoA dehydrogenase (3-oxooctadecanoyl-CoA), EC 1.1.1.35
   NAD + (S)-3-Hydroxyoctadecanoyl-CoA -> H+ + NADH + 3-Oxostearoyl-CoA  (cytosol)
   Genes: AP019716_1_321

41. Enoyl-CoA hydratase, EC 4.2.1.17
   H2O + H+ + Methacrylyl-CoA <-> 3-Hydroxyisobutyryl-CoA  (cytosol)
   Genes: AP019716_1_317

42. 3-Hydroxy-2-methylpropanoate:NAD+ oxidoreductase, EC 1.1.1.35
   NAD + (2R)-3-hydroxy-2-methylpropanoate <-> H+ + NADH + (2S)-2-methyl-3-oxopropanoate  (cytosol)
   Genes: AP019716_1_321

Genes: AP019716_1_414, AP019716_1_321, AP019716_1_317

Subsystem: phenylacetate degradation I (aerobic)